244362.0 (lanl/friendlyNets): glycine biosynthesis II
Organism: Ruminococcus sp. YE71
3 reactions.
The model file names no subsystems; reactions are grouped by the subsystem or pathway that their identifiers have in BiGG, VMH, KEGG or MetaCyc, so a group may be only a fragment of its pathway.

- DIHYDROLIPOYL-GCVH + NAD -> PROTEIN-LIPOYLLYSINE + NADH + H+ in the cytosol. RXN-8629 (EC 1.8.1.4), no gene assigned.
- Glycine + H+ + PROTEIN-LIPOYLLYSINE -> CO2 + AMINOMETHYLDIHYDROLIPOYL-GCVH in the cytosol. glycine:H-protein-lipoyllysine oxidoreductase (decarboxylating, acceptor-amino-methylating) (EC 1.4.4.2), no gene assigned.
- AMINOMETHYLDIHYDROLIPOYL-GCVH + Tetrahydrofolate -> NH3 + 5-10-Methylenetetrahydrofolate + DIHYDROLIPOYL-GCVH in the cytosol. [protein]-8-S-aminomethyldihydrolipoyllysine:tetrahydrofolate aminomethyltransferase (ammonia-forming) (EC 2.1.2.10), no gene assigned.